One subsystem of EMBL GEMs Fenollaria timonensis GD5, a genome-scale metabolic model of Fenollaria timonensis GD5: 3 reactions and 4 genes.
The model file names no subsystems; reactions are grouped by the subsystem or pathway that their identifiers have in BiGG, VMH, KEGG or MetaCyc, so a group may be only a fragment of its pathway.

- Cys-Gly + H2O => L-Cysteine + Glycine in the cytosol. Alanyl aminopeptidase (cys-gly) (EC 3.4.13.18), encoded by WP_058259500.1 or WP_058260169.1.
- L-Cysteine + H2O => Hydrogen sulfide + Ammonium + Pyruvate in the cytosol. Cysteine Desulfhydrase (EC 4.4.1.8), encoded by WP_058259993.1.
- ATP + GTP + H2O + Sulfate => Adenosine 5'-phosphosulfate + GDP + Phosphate + Diphosphate in the cytosol. Sulfate adenyltransferase (EC 2.7.7.4), encoded by WP_058259472.1.

Genes: WP_058259500.1, WP_058260169.1, WP_058259993.1, WP_058259472.1

Subsystem: Cysteine Metabolism